Propanoate metabolism in Corynebacterium striatum
Subsystem of 43770.575 (emmamglass/Bacterial_Pathogens_GENRE_Database), a genome-scale metabolic model of Corynebacterium striatum. It holds 8 reactions and 9 genes.
The model file names no subsystems; reactions are grouped by the subsystem or pathway that their identifiers have in BiGG, VMH, KEGG or MetaCyc, so a group may be only a fragment of its pathway.
Identifiers like cstr:CBE89_01975 are KEGG genes, often of other species, which seem to stand in for this genome's matching genes.

1. 2-Hydroxybutyrate:NAD+ oxidoreductase, EC 1.1.1.27
   2-Hydroxybutyrate + NAD <-> NADH + H+ + 2-Oxobutyrate  (cytosol)
   Genes: cstr:CBE89_01975 or csp:WM42_0003

2. 2-Oxobutanoate formate lyase, EC 2.3.1.-, 2.3.1.54
   CoA + 2-Oxobutyrate <-> Formate + Propionyl-CoA  (cytosol)
   Genes: cstr:CBE89_03450 or cstr:CBE89_03445

3. Propanoyl-Coa:Oxaloacetate C-Propanoyltransferase, EC 2.3.3.5, 4.1.3.31
   H2O + Oxaloacetate + Propionyl-CoA -> 2-Methylcitrate + CoA + H+  (cytosol)
   Genes: cstr:CBE89_10850

4. 2-Hydroxybutane-1,2,3-tricarboxylate hydro-lyase, EC 4.2.1.79
   2-Methylcitrate <-> cis-2-Methylaconitate + H2O  (cytosol)
   Genes: cstr:CBE89_10860

5. PTAALT-RXN, EC 2.3.1.-, 2.3.1.222, 2.3.1.8
   Phosphate + Propionyl-CoA <-> Propionyl phosphate + CoA  (cytosol)
   Genes: cstr:CBE89_02510

6. ATP:propanoate phosphotransferase, EC 2.7.2.1, 2.7.2.15
   Propionate + ATP <-> ADP + Propionyl phosphate  (cytosol)
   Genes: cstr:CBE89_02515

7. (2S,3R)-3-Hydroxybutane-1,2,3-tricarboxylate pyruvate-lyase, EC 4.1.3.30
   Methylisocitrate <-> Pyruvate + Succinate  (cytosol)
   Genes: cstr:CBE89_10855

8. 3-Oxopropanoate:Nadp+ Oxidoreductase (Coa-Malonylating), EC 1.2.1.-, 1.2.1.18, 1.2.1.75
   NADP + CoA + 3-Oxopropanoate <-> NADPH + H+ + Malonyl-CoA  (cytosol)

Genes: cstr:CBE89_01975, csp:WM42_0003, cstr:CBE89_03450, cstr:CBE89_03445, cstr:CBE89_10850, cstr:CBE89_10860, cstr:CBE89_02510, cstr:CBE89_02515, cstr:CBE89_10855